# Biosynthesis of secondary metabolites - Brevibacillus sp. HD3.3A (part 1 of 2)
KEGG pathway breh01110
Organism: Brevibacillus sp. HD3.3A (Prokaryotes > Bacteria > Bacilli > Brevibacillus)
The steps and any description are KEGG's general ones. This genome's genes are matched to them by orthology.
Only part of this genome's gene assignments is listed here.
Class: Pathway map

[Histidine biosynthesis, PRPP => histidine (module M00026, complete in this genome)]
Step 1: 5-Phospho-alpha-D-ribose 1-diphosphate <=> 1-(5-Phospho-D-ribosyl)-ATP. 1-(5-Phospho-D-ribosyl)-ATP + Diphosphate <=> ATP + 5-Phospho-alpha-D-ribose 1-diphosphate (R01071, EC 2.4.2.17). Catalysed by ATP phosphoribosyltransferase: hisG (HP435_25830).
Step 2: 1-(5-Phospho-D-ribosyl)-ATP <=> Phosphoribosyl-AMP. 1-(5-Phospho-D-ribosyl)-ATP + H2O <=> Phosphoribosyl-AMP + Diphosphate (R04035, EC 3.6.1.31). Catalysed by phosphoribosyl-AMP cyclohydrolase / phosphoribosyl-ATP pyrophosphohydrolase: hisIE (HP435_25800).
Step 3: Phosphoribosyl-AMP <=> 5-(5-Phospho-D-ribosylaminoformimino)-1-(5-phosphoribosyl)-imidazole-4-carboxamide. Phosphoribosyl-AMP + H2O <=> 5-(5-Phospho-D-ribosylaminoformimino)-1-(5-phosphoribosyl)-imidazole-4-carboxamide (R04037, EC 3.5.4.19). Catalysed by phosphoribosyl-AMP cyclohydrolase / phosphoribosyl-ATP pyrophosphohydrolase: hisIE.
Step 4: 5-(5-Phospho-D-ribosylaminoformimino)-1-(5-phosphoribosyl)-imidazole-4-carboxamide <=> N-(5'-Phospho-D-1'-ribulosylformimino)-5-amino-1-(5''-phospho-D-ribosyl)-4-imidazolecarboxamide (R04640, EC 5.3.1.16). Catalysed by phosphoribosylformimino-5-aminoimidazole carboxamide ribotide isomerase: hisA (HP435_25810).
Step 5: N-(5'-Phospho-D-1'-ribulosylformimino)-5-amino-1-(5''-phospho-D-ribosyl)-4-imidazolecarboxamide <=> D-erythro-1-(Imidazol-4-yl)glycerol 3-phosphate. N-(5'-Phospho-D-1'-ribulosylformimino)-5-amino-1-(5''-phospho-D-ribosyl)-4-imidazolecarboxamide + L-Glutamine <=> D-erythro-1-(Imidazol-4-yl)glycerol 3-phosphate + 1-(5'-Phosphoribosyl)-5-amino-4-imidazolecarboxamide + L-Glutamate (R04558, EC 4.3.2.10). Catalysed by imidazole glycerol-phosphate synthase subunit HisF: hisF (HP435_25805); imidazole glycerol-phosphate synthase subunit HisH: hisH (HP435_25815).
Step 6: D-erythro-1-(Imidazol-4-yl)glycerol 3-phosphate <=> 3-(Imidazol-4-yl)-2-oxopropyl phosphate. D-erythro-1-(Imidazol-4-yl)glycerol 3-phosphate <=> 3-(Imidazol-4-yl)-2-oxopropyl phosphate + H2O (R03457, EC 4.2.1.19). Catalysed by imidazoleglycerol-phosphate dehydratase: hisB (HP435_25820).
Step 7: 3-(Imidazol-4-yl)-2-oxopropyl phosphate <=> L-Histidinol phosphate. L-Histidinol phosphate + 2-Oxoglutarate <=> 3-(Imidazol-4-yl)-2-oxopropyl phosphate + L-Glutamate (R03243, EC 2.6.1.9). Catalysed by histidinol-phosphate aminotransferase: hisC (HP435_12845).
Step 8: L-Histidinol phosphate <=> L-Histidinol. L-Histidinol phosphate + H2O <=> L-Histidinol + Orthophosphate (R03013, EC 3.1.3.15). Catalysed by histidinol-phosphatase (PHP family): HP435_00300, HP435_21095.
Step 9: L-Histidinol <=> L-Histidinal. L-Histidinol + NAD+ <=> L-Histidinal + NADH + H+ (R03012, EC 1.1.1.23). Catalysed by histidinol dehydrogenase: hisD (HP435_25825).
Step 10: L-Histidinal <=> L-Histidine. L-Histidinal + H2O + NAD+ <=> L-Histidine + NADH + H+ (R01163, EC 1.1.1.23). Catalysed by histidinol dehydrogenase: hisD.

[Valine/isoleucine biosynthesis, pyruvate => valine / 2-oxobutanoate => isoleucine (module M00019, complete in this genome)]
Step 1: Pyruvate <=> (S)-2-Acetolactate. (S)-2-Acetolactate + CO2 <=> 2 Pyruvate (R00226, EC 2.2.1.6). Catalysed by acetolactate synthase I/II/III large subunit: ilvB (HP435_08190); acetolactate synthase I/III small subunit: ilvN (HP435_08195).
Step 2: (S)-2-Acetolactate <=> 3-Hydroxy-3-methyl-2-oxobutanoic acid (R05071, EC 1.1.1.86). Catalysed by ketol-acid reductoisomerase: ilvC (HP435_08200).
Step 3: 3-Hydroxy-3-methyl-2-oxobutanoic acid <=> (R)-2,3-Dihydroxy-3-methylbutanoate. (R)-2,3-Dihydroxy-3-methylbutanoate + NADP+ <=> 3-Hydroxy-3-methyl-2-oxobutanoic acid + NADPH + H+ (R04440, EC 1.1.1.86). Catalysed by ketol-acid reductoisomerase: ilvC.
- Alternative to steps 2-3: (S)-2-Acetolactate => (R)-2,3-Dihydroxy-3-methylbutanoate. (R)-2,3-Dihydroxy-3-methylbutanoate + NADP+ <=> (S)-2-Acetolactate + NADPH + H+ (R04439, EC 1.1.1.86). Catalysed by ketol-acid reductoisomerase: ilvC.
Step 4: (R)-2,3-Dihydroxy-3-methylbutanoate <=> 3-Methyl-2-oxobutanoic acid. (R)-2,3-Dihydroxy-3-methylbutanoate <=> 3-Methyl-2-oxobutanoic acid + H2O (R04441, EC 4.2.1.9). Catalysed by dihydroxy-acid dehydratase: ilvD (HP435_20650).
Step 5: 3-Methyl-2-oxobutanoic acid <=> L-Valine. Reaction R01214.
Step 6: New starting compound: 2-Oxobutanoate <=> (S)-2-Aceto-2-hydroxybutanoate. Pyruvate + 2-Oxobutanoate <=> (S)-2-Aceto-2-hydroxybutanoate + CO2 (R08648, EC 2.2.1.6). Catalysed by acetolactate synthase I/II/III large subunit: ilvB; acetolactate synthase I/III small subunit: ilvN.
Step 7: (S)-2-Aceto-2-hydroxybutanoate <=> (R)-3-Hydroxy-3-methyl-2-oxopentanoate (R05069, EC 1.1.1.86). Catalysed by ketol-acid reductoisomerase: ilvC.
Step 8: (R)-3-Hydroxy-3-methyl-2-oxopentanoate <=> (R)-2,3-Dihydroxy-3-methylpentanoate. (R)-2,3-Dihydroxy-3-methylpentanoate + NADP+ <=> (R)-3-Hydroxy-3-methyl-2-oxopentanoate + NADPH + H+ (R05068, EC 1.1.1.86). Catalysed by ketol-acid reductoisomerase: ilvC.
Step 9: (R)-2,3-Dihydroxy-3-methylpentanoate <=> (S)-3-Methyl-2-oxopentanoic acid. (R)-2,3-Dihydroxy-3-methylpentanoate <=> (S)-3-Methyl-2-oxopentanoic acid + H2O (R05070, EC 4.2.1.9). Catalysed by dihydroxy-acid dehydratase: ilvD.
Step 10: (S)-3-Methyl-2-oxopentanoic acid <=> L-Isoleucine. Reaction R02199.

[C5 isoprenoid biosynthesis, non-mevalonate pathway (module M00096, complete in this genome)]
Step 1: D-Glyceraldehyde 3-phosphate + Pyruvate <=> 1-Deoxy-D-xylulose 5-phosphate. Pyruvate + D-Glyceraldehyde 3-phosphate <=> 1-Deoxy-D-xylulose 5-phosphate + CO2 (R05636, EC 2.2.1.7). Catalysed by 1-deoxy-D-xylulose-5-phosphate synthase: dxs (HP435_12130).
Step 2: 1-Deoxy-D-xylulose 5-phosphate <=> 2-C-Methyl-D-erythritol 4-phosphate. Reaction R05688.
Step 3: 2-C-Methyl-D-erythritol 4-phosphate <=> 4-(Cytidine 5'-diphospho)-2-C-methyl-D-erythritol. 2-C-Methyl-D-erythritol 4-phosphate + CTP <=> 4-(Cytidine 5'-diphospho)-2-C-methyl-D-erythritol + Diphosphate (R05633, EC 2.7.7.60). Catalysed by 2-C-methyl-D-erythritol 4-phosphate cytidylyltransferase: ispD (HP435_01360).
Step 4: 4-(Cytidine 5'-diphospho)-2-C-methyl-D-erythritol <=> 2-Phospho-4-(cytidine 5'-diphospho)-2-C-methyl-D-erythritol. 4-(Cytidine 5'-diphospho)-2-C-methyl-D-erythritol + ATP <=> 2-Phospho-4-(cytidine 5'-diphospho)-2-C-methyl-D-erythritol + ADP (R05634, EC 2.7.1.148). Catalysed by 4-diphosphocytidyl-2-C-methyl-D-erythritol kinase: ispE (HP435_00715).
Step 5: 2-Phospho-4-(cytidine 5'-diphospho)-2-C-methyl-D-erythritol <=> 2-C-Methyl-D-erythritol 2,4-cyclodiphosphate. 2-Phospho-4-(cytidine 5'-diphospho)-2-C-methyl-D-erythritol <=> 2-C-Methyl-D-erythritol 2,4-cyclodiphosphate + CMP (R05637, EC 4.6.1.12). Catalysed by 2-C-methyl-D-erythritol 2,4-cyclodiphosphate synthase: ispF (HP435_01365).
Step 6: 2-C-Methyl-D-erythritol 2,4-cyclodiphosphate <=> 1-Hydroxy-2-methyl-2-butenyl 4-diphosphate. 2-C-Methyl-D-erythritol 2,4-cyclodiphosphate + 2 Reduced ferredoxin <=> 1-Hydroxy-2-methyl-2-butenyl 4-diphosphate + H2O + 2 Oxidized ferredoxin (R08689, EC 1.17.7.1). Catalysed by (E)-4-hydroxy-3-methylbut-2-enyl-diphosphate synthase: ispG (HP435_16755). Alternatively: 1-Hydroxy-2-methyl-2-butenyl 4-diphosphate + H2O + Oxidized flavodoxin <=> 2-C-Methyl-D-erythritol 2,4-cyclodiphosphate + Reduced flavodoxin (R10859, EC 1.17.7.3). Catalysed by (E)-4-hydroxy-3-methylbut-2-enyl-diphosphate synthase: ispG.
Step 7: 1-Hydroxy-2-methyl-2-butenyl 4-diphosphate <=> Isopentenyl diphosphate. Reaction R05884.
Step 8: Isopentenyl diphosphate <=> Dimethylallyl diphosphate (R01123, EC 5.3.3.2). Catalysed by isopentenyl-diphosphate Delta-isomerase: fni (HP435_12655).

[Glyoxylate cycle (module M00012, complete in this genome)]
Step 1: Acetyl-CoA + Oxaloacetate <=> Citrate. Citrate + CoA <=> Acetyl-CoA + H2O + Oxaloacetate (R00351, EC 2.3.3.5). Catalysed by 2-methylcitrate synthase: citZ (HP435_06925).
Step 2: Citrate <=> cis-Aconitate. Citrate <=> cis-Aconitate + H2O (R01325, EC 4.2.1.3). Catalysed by aconitate hydratase A / 2-methylisocitrate dehydratase: acnA (HP435_20310).
Step 3: cis-Aconitate <=> Isocitrate. Isocitrate <=> cis-Aconitate + H2O (R01900, EC 4.2.1.3). Catalysed by aconitate hydratase A / 2-methylisocitrate dehydratase: acnA.
Step 4: Isocitrate <=> Glyoxylate. Isocitrate <=> Succinate + Glyoxylate (R00479, EC 4.1.3.1). Catalysed by isocitrate/methylisocitrate lyase: aceA (HP435_00255).
Step 5: Acetyl-CoA + Glyoxylate <=> (S)-Malate. (S)-Malate + CoA <=> Acetyl-CoA + H2O + Glyoxylate (R00472, EC 2.3.3.9). Catalysed by malate synthase: aceB (HP435_00250).
Step 6: (S)-Malate <=> Oxaloacetate. (S)-Malate + NAD+ <=> Oxaloacetate + NADH + H+ (R00342, EC 1.1.1.37). Catalysed by malate dehydrogenase: mdh (HP435_06935), mdh (HP435_27150).

[Lysine biosynthesis, DAP aminotransferase pathway, aspartate => lysine (module M00527, complete in this genome)]
Step 1: L-Aspartate <=> 4-Phospho-L-aspartate. Reaction R00480.
Step 2: 4-Phospho-L-aspartate <=> L-Aspartate 4-semialdehyde. Reaction R02291.
Step 3: L-Aspartate 4-semialdehyde <=> (2S,4S)-4-Hydroxy-2,3,4,5-tetrahydrodipicolinate. L-Aspartate 4-semialdehyde + Pyruvate <=> (2S,4S)-4-Hydroxy-2,3,4,5-tetrahydrodipicolinate + H2O (R10147, EC 4.3.3.7). Catalysed by 4-hydroxy-tetrahydrodipicolinate synthase: dapA (HP435_16645).
Step 4: (2S,4S)-4-Hydroxy-2,3,4,5-tetrahydrodipicolinate <=> 2,3,4,5-Tetrahydrodipicolinate. 2,3,4,5-Tetrahydrodipicolinate + NAD+ + H2O <=> (2S,4S)-4-Hydroxy-2,3,4,5-tetrahydrodipicolinate + NADH + H+ (R04198, EC 1.17.1.8). Catalysed by 4-hydroxy-tetrahydrodipicolinate reductase: dapB (HP435_12930). Alternatively: 2,3,4,5-Tetrahydrodipicolinate + NADP+ + H2O <=> (2S,4S)-4-Hydroxy-2,3,4,5-tetrahydrodipicolinate + NADPH + H+ (R04199, EC 1.17.1.8). Catalysed by 4-hydroxy-tetrahydrodipicolinate reductase: dapB.
Step 5: 2,3,4,5-Tetrahydrodipicolinate <=> LL-2,6-Diaminoheptanedioate. Reaction R07613.
Step 6: LL-2,6-Diaminoheptanedioate <=> meso-2,6-Diaminoheptanedioate (R02735, EC 5.1.1.7). Catalysed by diaminopimelate epimerase: dapF (HP435_19880).
Step 7: meso-2,6-Diaminoheptanedioate <=> L-Lysine. Reaction R00451.

[Leucine biosynthesis, 2-oxoisovalerate => 2-oxoisocaproate (module M00432, complete in this genome)]
Step 1: 3-Methyl-2-oxobutanoic acid + Acetyl-CoA <=> alpha-Isopropylmalate. alpha-Isopropylmalate + CoA <=> Acetyl-CoA + 3-Methyl-2-oxobutanoic acid + H2O (R01213, EC 2.3.3.13). Catalysed by 2-isopropylmalate synthase: cimA (HP435_21075).
Step 2: alpha-Isopropylmalate <=> (2R,3S)-3-Isopropylmalate. alpha-Isopropylmalate <=> 2-Isopropylmaleate + H2O (R03968, EC 4.2.1.33). Catalysed by 3-isopropylmalate/(R)-2-methylmalate dehydratase large subunit: leuC (HP435_13115); 3-isopropylmalate/(R)-2-methylmalate dehydratase small subunit: leuD (HP435_13110). Then: (2R,3S)-3-Isopropylmalate <=> 2-Isopropylmaleate + H2O (R04001, EC 4.2.1.33). Catalysed by 3-isopropylmalate/(R)-2-methylmalate dehydratase large subunit: leuC; 3-isopropylmalate/(R)-2-methylmalate dehydratase small subunit: leuD.
Step 3: (2R,3S)-3-Isopropylmalate => 4-Methyl-2-oxopentanoate. (2R,3S)-3-Isopropylmalate + NAD+ <=> (2S)-2-Isopropyl-3-oxosuccinate + NADH + H+ (R04426, EC 1.1.1.85). Catalysed by 3-isopropylmalate dehydrogenase: leuB (HP435_08210). Then: 4-Methyl-2-oxopentanoate + CO2 <=> (2S)-2-Isopropyl-3-oxosuccinate (R01652). Non-enzymatic.

[Pantothenate biosynthesis, valine/L-aspartate => pantothenate (module M00119, complete in this genome)]
Step 1: L-Valine <=> 3-Methyl-2-oxobutanoic acid. Reaction R01214.
Step 2: 3-Methyl-2-oxobutanoic acid <=> 2-Dehydropantoate. 5,10-Methylenetetrahydrofolate + 3-Methyl-2-oxobutanoic acid + H2O <=> Tetrahydrofolate + 2-Dehydropantoate (R01226, EC 2.1.2.11). Catalysed by 3-methyl-2-oxobutanoate hydroxymethyltransferase: panB (HP435_12960).
Step 3: 2-Dehydropantoate <=> (R)-Pantoate. Reaction R02472.
Step 4: New starting compound: L-Aspartate <=> beta-Alanine. L-Aspartate <=> beta-Alanine + CO2 (R00489, EC 4.1.1.11). Catalysed by aspartate 1-decarboxylase: HP435_14625.
Step 5: (R)-Pantoate + beta-Alanine <=> Pantothenate. ATP + (R)-Pantoate + beta-Alanine <=> AMP + Diphosphate + Pantothenate (R02473, EC 6.3.2.1). Catalysed by pantoate--beta-alanine ligase: panC (HP435_12965).

[Cysteine biosynthesis, serine => cysteine (module M00021, complete in this genome)]
Step 1: L-Serine <=> O-Acetyl-L-serine. L-Serine + Acetyl-CoA <=> O-Acetyl-L-serine + CoA (R00586, EC 2.3.1.30). Catalysed by serine O-acetyltransferase: cysE (HP435_01375).
Step 2: O-Acetyl-L-serine + Hydrogen sulfide <=> L-Cysteine. O-Acetyl-L-serine + Hydrogen sulfide <=> L-Cysteine + Acetate (R00897, EC 2.5.1.47). Catalysed by cysteine synthase: cysK (HP435_01210), cysK (HP435_09115).

[Heme biosynthesis, plants and bacteria, glutamate => heme (module M00121, partly present)]
Step 1: L-Glutamate <=> L-Glutamyl-tRNA(Glu). Reaction R05578.
Step 2: L-Glutamyl-tRNA(Glu) <=> (S)-4-Amino-5-oxopentanoate. L-Glutamyl-tRNA(Glu) + NADPH + H+ <=> (S)-4-Amino-5-oxopentanoate + tRNA(Glu) + NADP+ (R04109, EC 1.2.1.70). Catalysed by glutamyl-tRNA reductase: hemA (HP435_09520).
Step 3: (S)-4-Amino-5-oxopentanoate <=> 5-Aminolevulinate. Reaction R02272.
Step 4: 5-Aminolevulinate <=> Porphobilinogen. 2 5-Aminolevulinate <=> Porphobilinogen + 2 H2O (R00036, EC 4.2.1.24). Catalysed by porphobilinogen synthase: hemB (HP435_09540).
Step 5: Porphobilinogen <=> Hydroxymethylbilane. 4 Porphobilinogen + H2O <=> Hydroxymethylbilane + 4 Ammonia (R00084, EC 2.5.1.61). Catalysed by hydroxymethylbilane synthase: hemC (HP435_09530).
Step 6: Hydroxymethylbilane <=> Uroporphyrinogen III. Reaction R03165.
Step 7: Uroporphyrinogen III <=> Coproporphyrinogen III. Uroporphyrinogen III <=> Coproporphyrinogen III + 4 CO2 (R03197, EC 4.1.1.37). Catalysed by uroporphyrinogen decarboxylase: hemE (HP435_09585).
Step 8: Coproporphyrinogen III <=> Protoporphyrinogen IX. Reaction R03220 or R06895.
Step 9: Protoporphyrinogen IX <=> Protoporphyrin. Protoporphyrinogen IX + 3 Oxygen <=> Protoporphyrin + 3 Hydrogen peroxide (R03222, EC 1.3.3.4). Catalysed by protoporphyrinogen/coproporphyrinogen III oxidase: hemY (HP435_09595).
Step 10: Protoporphyrin <=> Heme. Protoporphyrin + Fe2+ <=> Heme + 2 H+ (R00310, EC 4.98.1.1). Catalysed by protoporphyrin/coproporphyrin ferrochelatase: hemH (HP435_09590).

[Ornithine-ammonia cycle (module M00978, partly present)]
Step 1: Ammonia <=> L-Glutamine. ATP + L-Glutamate + Ammonia <=> ADP + Orthophosphate + L-Glutamine (R00253, EC 6.3.1.2). Catalysed by glutamine synthetase: glnA (HP435_16330), glnA (HP435_24065).
Step 2: L-Glutamine <=> Carbamoyl phosphate. 2 ATP + L-Glutamine + HCO3- + H2O <=> 2 ADP + Orthophosphate + L-Glutamate + Carbamoyl phosphate (R00575, EC 6.3.5.5). Catalysed by carbamoyl-phosphate synthase large subunit: carB (HP435_17920).
Step 3: Carbamoyl phosphate <=> L-Citrulline. Carbamoyl phosphate + L-Ornithine <=> Orthophosphate + L-Citrulline (R01398, EC 2.1.3.3). Catalysed by ornithine carbamoyltransferase: argF (HP435_25945).
Step 4: L-Citrulline <=> N-(L-Arginino)succinate. ATP + L-Citrulline + L-Aspartate <=> AMP + Diphosphate + N-(L-Arginino)succinate (R01954, EC 6.3.4.5). Catalysed by argininosuccinate synthase: HP435_25935.
Step 5: N-(L-Arginino)succinate <=> L-Arginine. N-(L-Arginino)succinate <=> Fumarate + L-Arginine (R01086, EC 4.3.2.1). Catalysed by argininosuccinate lyase: argH (HP435_21840), argH (HP435_25390), argH (HP435_25930).
Step 6: L-Arginine <=> CO2 + Ammonia. Reaction R13308.

[Phenylalanine biosynthesis, chorismate => phenylpyruvate => phenylalanine (module M00024, partly present)]
Step 1: Chorismate <=> Prephenate (R01715, EC 5.4.99.5). Catalysed by chorismate mutase: aroH (HP435_12810).
Step 2: Prephenate <=> Phenylpyruvate. Prephenate <=> Phenylpyruvate + H2O + CO2 (R01373, EC 4.2.1.51). Catalysed by prephenate dehydratase: pheA (HP435_09800).
Step 3: Phenylpyruvate <=> L-Phenylalanine. L-Phenylalanine + 2-Oxoglutarate <=> Phenylpyruvate + L-Glutamate (R00694, EC 2.6.1.9). Catalysed by histidinol-phosphate aminotransferase: hisC.

[Further reactions]
- Acetyl-CoA <=> Acetoacetyl-CoA. 2 Acetyl-CoA <=> CoA + Acetoacetyl-CoA (R00238, EC 2.3.1.9). Catalysed by acetyl-CoA C-acetyltransferase: HP435_08485, HP435_11375, HP435_24475, HP435_26505, HP435_26710.
- (1R,6R)-6-Hydroxy-2-succinylcyclohexa-2,4-diene-1-carboxylate <=> 2-Succinylbenzoate. 2-Succinylbenzoate + H2O <=> (1R,6R)-6-Hydroxy-2-succinylcyclohexa-2,4-diene-1-carboxylate (R04031, EC 4.2.1.113). Catalysed by o-succinylbenzoate synthase: menC (HP435_02320), menC (HP435_19935).
- Glycolate + Oxygen <=> Glyoxylate + Hydrogen peroxide (R00475, EC 1.1.3.15). Catalysed by glycolate dehydrogenase iron-sulfur subunit: HP435_07775.
- Hydrogen peroxide <=> Oxygen. 2 Hydrogen peroxide <=> Oxygen + 2 H2O (R00009, EC 1.11.1.6). Catalysed by catalase: HP435_14750, HP435_14885.
- Glycine <=> L-Serine. 5,10-Methylenetetrahydrofolate + Glycine + H2O <=> Tetrahydrofolate + L-Serine (R00945, EC 2.1.2.1). Catalysed by glycine hydroxymethyltransferase: HP435_07520.
- Glycine <=> Ammonia. Glycine + Tetrahydrofolate + NAD+ <=> 5,10-Methylenetetrahydrofolate + Ammonia + CO2 + NADH + H+ (R01221, EC 1.4.1.27). Catalysed by glycine cleavage system P protein (glycine dehydrogenase) subunit 1: gcvPA (HP435_07545), gcvPA (HP435_11920), gcvPA (HP435_27955); dihydrolipoyl dehydrogenase: lpdA (HP435_07515), lpdA (HP435_12250), lpdA (HP435_15400), lpdA (HP435_16140), lpdA (HP435_28100); glycine cleavage system T protein (aminomethyltransferase): gcvT (HP435_07535), gcvT (HP435_11915); glycine cleavage system H protein: gcvH (HP435_07540), gcvH (HP435_23775).
- 2,5-Diamino-6-(5-phospho-D-ribosylamino)pyrimidin-4(3H)-one <=> 5-Amino-6-(5'-phosphoribosylamino)uracil. 2,5-Diamino-6-(5-phospho-D-ribosylamino)pyrimidin-4(3H)-one + H2O <=> 5-Amino-6-(5'-phosphoribosylamino)uracil + Ammonia (R03459, EC 3.5.4.26). Catalysed by diaminohydroxyphosphoribosylaminopyrimidine deaminase / 5-amino-6-(5-phosphoribosylamino)uracil reductase: ribD (HP435_23505).
- 5-Amino-6-(5'-phosphoribosylamino)uracil <=> 5-Amino-6-(5'-phospho-D-ribitylamino)uracil. 5-Amino-6-(5'-phospho-D-ribitylamino)uracil + NADP+ <=> 5-Amino-6-(5'-phosphoribosylamino)uracil + NADPH + H+ (R03458, EC 1.1.1.193). Catalysed by diaminohydroxyphosphoribosylaminopyrimidine deaminase / 5-amino-6-(5-phosphoribosylamino)uracil reductase: ribD.
- 5-Amino-6-(1-D-ribitylamino)uracil + L-3,4-Dihydroxybutan-2-one 4-phosphate <=> 6,7-Dimethyl-8-(D-ribityl)lumazine. 5-Amino-6-(1-D-ribitylamino)uracil + L-3,4-Dihydroxybutan-2-one 4-phosphate <=> 6,7-Dimethyl-8-(D-ribityl)lumazine + 2 H2O + Orthophosphate (R04457, EC 2.5.1.78). Catalysed by 6,7-dimethyl-8-ribityllumazine synthase: ribE (HP435_23490).
- 4-Hydroxybenzoate + all-trans-Polyprenyl diphosphate <=> 4-Hydroxy-3-polyprenylbenzoate. all-trans-Polyprenyl diphosphate + 4-Hydroxybenzoate <=> 4-Hydroxy-3-polyprenylbenzoate + Diphosphate (R05000, EC 2.5.1.39). Catalysed by 4-hydroxybenzoate polyprenyltransferase: ubiA (HP435_12765).
- D-Mannose 6-phosphate <=> D-Mannose 1-phosphate (R01818, EC 5.4.2.8). Catalysed by mannose-1-phosphate guanylyltransferase / phosphomannomutase: HP435_17985.
- D-Mannose 1-phosphate <=> GDP-mannose. GTP + D-Mannose 1-phosphate <=> Diphosphate + GDP-mannose (R00885, EC 2.7.7.13). Catalysed by mannose-1-phosphate guanylyltransferase / phosphomannomutase: HP435_17985.
- Uroporphyrinogen III <=> Precorrin 2. 2 S-Adenosyl-L-methionine + Uroporphyrinogen III <=> 2 S-Adenosyl-L-homocysteine + Precorrin 2 (R03194, EC 2.1.1.107). Catalysed by uroporphyrin-III C-methyltransferase: cobA (HP435_06380).
- Anthraniloyl-CoA <=> 2-Methylquinolin-4-ol. Anthraniloyl-CoA + 2 Malonyl-CoA <=> 2-Methylquinolin-4-ol + 3 CO2 + 3 CoA (R12049, EC 2.3.1.-). Catalysed by acyl carrier protein: acpP (HP435_17175).
- Indoleglycerol phosphate <=> Indole. Indoleglycerol phosphate <=> Indole + D-Glyceraldehyde 3-phosphate (R02340, EC 4.2.1.20). Catalysed by tryptophan synthase alpha chain: trpA (HP435_12840).
- L-Methionine <=> S-Adenosyl-L-methionine. Orthophosphate + Diphosphate + S-Adenosyl-L-methionine <=> ATP + L-Methionine + H2O (R00177, EC 2.5.1.6). Catalysed by S-adenosylmethionine synthetase: metK (HP435_26200).
- 2-Dehydro-3-deoxy-D-arabino-heptonate 7-phosphate <=> 3-Dehydroquinate. 2-Dehydro-3-deoxy-D-arabino-heptonate 7-phosphate <=> 3-Dehydroquinate + Orthophosphate (R03083, EC 4.2.3.4). Catalysed by 3-dehydroquinate synthase: aroB (HP435_12805).
- Shikimate 3-phosphate <=> 5-O-(1-Carboxyvinyl)-3-phosphoshikimate. Phosphoenolpyruvate + Shikimate 3-phosphate <=> Orthophosphate + 5-O-(1-Carboxyvinyl)-3-phosphoshikimate (R03460, EC 2.5.1.19). Catalysed by 3-phosphoshikimate 1-carboxyvinyltransferase: aroA (HP435_12855).
- 5-O-(1-Carboxyvinyl)-3-phosphoshikimate <=> Chorismate. 5-O-(1-Carboxyvinyl)-3-phosphoshikimate <=> Chorismate + Orthophosphate (R01714, EC 4.2.3.5). Catalysed by chorismate synthase: aroC (HP435_12800).
- Chorismate <=> Anthranilate. Chorismate + Ammonia <=> Anthranilate + Pyruvate + H2O (R00985, EC 4.1.3.27). Catalysed by anthranilate synthase component I: trpE (HP435_12815).
- Chorismate <=> Anthranilate. Chorismate + L-Glutamine <=> Anthranilate + Pyruvate + L-Glutamate (R00986, EC 4.1.3.27). Catalysed by anthranilate synthase component I: trpE.
- 1-(2-Carboxyphenylamino)-1-deoxy-D-ribulose 5-phosphate <=> Indoleglycerol phosphate. 1-(2-Carboxyphenylamino)-1-deoxy-D-ribulose 5-phosphate <=> Indoleglycerol phosphate + CO2 + H2O (R03508, EC 4.1.1.48). Catalysed by indole-3-glycerol phosphate synthase: trpC (HP435_12825).
- Indoleglycerol phosphate <=> L-Tryptophan. L-Serine + Indoleglycerol phosphate <=> L-Tryptophan + D-Glyceraldehyde 3-phosphate + H2O (R02722, EC 4.2.1.20). Catalysed by tryptophan synthase alpha chain: trpA.
- L-Homoserine <=> O-Phospho-L-homoserine. ATP + L-Homoserine <=> ADP + O-Phospho-L-homoserine (R01771, EC 2.7.1.39). Catalysed by homoserine kinase: thrB (HP435_09795).
- O-Phospho-L-homoserine <=> L-Threonine. O-Phospho-L-homoserine + H2O <=> L-Threonine + Orthophosphate (R01466, EC 4.2.3.1). Catalysed by threonine synthase: thrC (HP435_09790).
- L-Arogenate <=> L-Phenylalanine. L-Arogenate <=> L-Phenylalanine + H2O + CO2 (R00691, EC 4.2.1.51). Catalysed by prephenate dehydratase: pheA.
- trans,trans-Farnesyl diphosphate <=> di-trans,poly-cis-Undecaprenyl diphosphate. trans,trans-Farnesyl diphosphate + 8 Isopentenyl diphosphate <=> di-trans,poly-cis-Undecaprenyl diphosphate + 8 Diphosphate (R06447, EC 2.5.1.31). Catalysed by undecaprenyl diphosphate synthase: HP435_16775.
- Acyl-carrier protein + Malonyl-CoA <=> Malonyl-[acyl-carrier protein]. Malonyl-CoA + Acyl-carrier protein <=> CoA + Malonyl-[acyl-carrier protein] (R01626, EC 2.3.1.39). Catalysed by [acyl-carrier-protein] S-malonyltransferase: fabD (HP435_15140), fabD (HP435_17185).
- Acetyl-CoA <=> Malonyl-CoA. ATP + Acetyl-CoA + HCO3- <=> ADP + Orthophosphate + Malonyl-CoA (R00742, EC 6.4.1.2). Catalysed by acetyl-CoA carboxylase, biotin carboxylase subunit: accC (HP435_13945); acetyl-CoA carboxylase carboxyl transferase subunit alpha: HP435_06880; acetyl-CoA carboxylase carboxyl transferase subunit beta: accD (HP435_06875); acetyl-CoA carboxylase biotin carboxyl carrier protein: accB (HP435_12070).
- Acetate <=> Acetyl-CoA. ATP + Acetate + CoA <=> AMP + Diphosphate + Acetyl-CoA (R00235, EC 6.2.1.1). Catalysed by acetyl-CoA synthetase: acsA (HP435_10955).
